# Streptomycin biosynthesis - Burkholderia multivorans ATCC BAA-247
KEGG pathway bmul00521
Organism: Burkholderia multivorans ATCC BAA-247 (Prokaryotes > Bacteria > Betaproteobacteria > Burkholderia)
Projected from a reference pathway through KEGG orthologs, so not all of it need apply to this organism.
Class: Metabolism > Biosynthesis of other secondary metabolites

Streptomycin is an aminocyclitol-aminoglycoside antibiotic produced by Streptomyces griseus. Streptomycin consists of aminocyclitol (streptidine), 6-deoxyhexose (streptose), and N-methyl-L-glucosamine moieties, which are formed by independent biosynthetic pathways. All of the moieties are derived from D-glucose. The streptidine moiety is synthesized via myo-inositol, which is then oxidized at C-1 and transaminated to give scyllo-inosamine. After phosphorylation, the compound is transamidinated by arginine. The same procedure is repeated at the C-3 position. The streptose moiety is made from D-glucose via a dTDP-glucose pathway. The exact biosynthetic route for the N-methyl-L-glucosamine moiety is unknown, though the biosynthetic gene cluster have been proposed.

dTDP-L-Rha biosynthesis, Glc-1P => dTDP-L-Rha (module M00793, complete in this genome)
1. D-Glucose 1-phosphate => dTDP-glucose. dTTP + D-Glucose 1-phosphate <=> Diphosphate + dTDP-glucose (R02328, EC 2.7.7.24). Catalysed by glucose-1-phosphate thymidylyltransferase: rfbA (NP80_883), rfbA (NP80_802).
2. dTDP-glucose => dTDP-4-oxo-6-deoxy-D-glucose. dTDP-glucose <=> dTDP-4-oxo-6-deoxy-D-glucose + H2O (R06513, EC 4.2.1.46). Catalysed by dTDP-glucose 4,6-dehydratase: rfbB (NP80_882), rfbB (NP80_803).
3. dTDP-4-oxo-6-deoxy-D-glucose <=> dTDP-4-dehydro-beta-L-rhamnose (R06514, EC 5.1.3.13). Catalysed by dTDP-4-dehydrorhamnose 3,5-epimerase: rfbC (NP80_884), rfbC (NP80_801).
4. dTDP-4-dehydro-beta-L-rhamnose => dTDP-L-rhamnose. dTDP-L-rhamnose + NADP+ <=> dTDP-4-dehydro-beta-L-rhamnose + NADPH + H+ (R02777, EC 1.1.1.133). Catalysed by dTDP-4-dehydrorhamnose reductase: rfbD (NP80_885), rfbD (NP80_800), mAT2B (NP80_5257).

Further reactions
D-Glucose 1-phosphate <=> D-Glucose 6-phosphate (R08639, EC 5.4.2.2). Catalysed by phosphomannomutase / phosphoglucomutase: NP80_900.
1D-myo-Inositol 3-phosphate => myo-Inositol. 1D-myo-Inositol 3-phosphate + H2O <=> myo-Inositol + Orthophosphate (R01187, EC 3.1.3.25). Catalysed by myo-inositol-1(or 4)-monophosphatase: NP80_2147.
myo-Inositol => 2,4,6/3,5-Pentahydroxycyclohexanone. myo-Inositol + NAD+ <=> 2,4,6/3,5-Pentahydroxycyclohexanone + NADH + H+ (R01183, EC 1.1.1.18). Catalysed by myo-inositol 2-dehydrogenase / D-chiro-inositol 1-dehydrogenase: NP80_1509, iolG (NP80_2821).
D-Glucose => D-Glucose 6-phosphate. ATP + D-Glucose <=> ADP + D-Glucose 6-phosphate (R00299, EC 2.7.1.2). Catalysed by glucokinase: glk (NP80_1053).

Modules complete in this genome
dTDP-L-Rha biosynthesis, Glc-1P => dTDP-L-Rha (M00793)
